Arginine and proline metabolism in an organism or community that the file does not name
Subsystem of ModelinRefCondition_g3p (SystemsBioinformatics/cbmpy), a genome-scale metabolic model of an organism or community that the file does not name. It holds 34 reactions.
The model file names no subsystems; reactions are grouped by the subsystem or pathway that their identifiers have in BiGG, VMH, KEGG or MetaCyc, so a group may be only a fragment of its pathway.

- 2 H+ + NADPH + L-1-Pyrroline-3-hydroxy-5-carboxylate ⇌ NADP+ + trans-4-Hydroxy-L-proline in the cytosol. L-hydroxyproline reductase (NADP) (EC 1.5.1.12, 1.5.1.2), no gene assigned.
- 2 H+ + NADH + L-1-Pyrroline-3-hydroxy-5-carboxylate ⇌ NAD+ + trans-4-Hydroxy-L-proline in the cytosol. L-hydroxyproline reductase (NAD) (EC 1.5.1.12, 1.5.1.2), no gene assigned.
- O2 + L-Proline + 2-Oxoglutarate ⇌ Succinate + CO2 + trans-4-Hydroxy-L-proline in the cytosol. L-Proline,2-oxoglutarate:oxygen oxidoreductase (4-hydroxylating) (ER) (EC 1.14.11, 1.14.11.2), no gene assigned.
- ATP + CO2 + Ammonium → ADP + 2 H+ + Carbamoyl phosphate in the cytosol. Carbamate kinase, no gene assigned.
- Carbamoyl phosphate + Ornithine ⇌ H+ + Phosphate + L-Citrulline in the cytosol. ornithine carbamoyltransferase (EC 2.1.3.3), no gene assigned.
- ATP + L-Aspartate + L-Citrulline → H+ + Diphosphate + AMP + N(omega)-(L-Arginino)succinate in the cytosol. argininosuccinate synthase (EC 6.3.4.5), no gene assigned.
- N(omega)-(L-Arginino)succinate ⇌ Fumarate + L-Arginine in the cytosol. argininosuccinate lyase (EC 4.3.2.1), no gene assigned.
- H+ + L-Arginine → CO2 + Agmatine in the cytosol. arginine decarboxylase (EC 4.1.1.19), no gene assigned.
- H2O + Agmatine → Putrescine + Urea in the cytosol. agmatinase (EC 3.5.3.11), no gene assigned.
- Putrescine + S-Adenosylmethioninamine → H+ + 5-Methylthioadenosine + Spermidine in the cytosol. spermidine synthase (EC 2.5.1.16), no gene assigned.
- Phosphate + 5-Methylthioadenosine → Adenine + 5-Methylthio-5-deoxy-D-ribose 1-phosphate in the cytosol. 5'-methylthioadenosine phosphorylase (EC 2.4.2.28), no gene assigned.
- 5-Methylthio-5-deoxy-D-ribose 1-phosphate → 5-Methylthio-5-deoxy-D-ribulose 1-phosphate in the cytosol. 5-methylthioribose-1-phosphate isomerase (EC 5.3.1.23), no gene assigned.
- H2O + 4-Guanidinobutanamide → Ammonium + 4-Guanidinobutanoate in the cytosol. amidase (EC 3.5.1.4), no gene assigned.
- 4-Guanidinobutanal + NAD+ + H2O ⇌ 4-Guanidinobutanoate + NADH + H+ in the cytosol. 4 Guanidinobutanoate (EC 1.2.1.54), no gene assigned.
- 4-Guanidinobutanoate + H2O → 4-Aminobutanoate + Urea in the cytosol. 4-Guanidinobutanoate amidinohydrolase (EC 3.5.3.7), no gene assigned.
- 4-Aminobutanoate + 2-Oxoglutarate → L-Glutamate + Succinic semialdehyde in the cytosol. 4-aminobutyrate transaminase (EC 2.6.1.19), no gene assigned.
- Acetyl-CoA + L-Glutamate → H+ + N-Acetyl-L-glutamate + CoA in the cytosol. N-acetylglutamate synthase (EC 2.3.1.1), no gene assigned.
- ATP + N-Acetyl-L-glutamate → ADP + N-Acetyl-L-glutamyl 5-phosphate in the cytosol. acetylglutamate kinase (EC 2.7.2.8), no gene assigned.
- NADP+ + Phosphate + N-Acetyl-L-glutamate 5-semialdehyde ⇌ H+ + NADPH + N-Acetyl-L-glutamyl 5-phosphate in the cytosol. N-acetyl-g-glutamyl-phosphate reductase (EC 1.2.1.38), no gene assigned.
- N2-Acetyl-L-ornithine + 2-Oxoglutarate ⇌ L-Glutamate + N-Acetyl-L-glutamate 5-semialdehyde in the cytosol. acetylornithine transaminase (EC 2.6.1.11), no gene assigned.
- ATP + L-Glutamate → ADP + L-Glutamate 5-phosphate in the cytosol. glutamate 5-kinase (EC 2.7.2.11), no gene assigned.
- H+ + NADPH + L-Glutamate 5-phosphate → NADP+ + Phosphate + L-Glutamate 5-semialdehyde in the cytosol. glutamate-5-semialdehyde dehydrogenase (EC 1.2.1.41), no gene assigned.
- L-Glutamate 5-semialdehyde → H+ + H2O + 1-Pyrroline-5-carboxylate in the cytosol. L-glutamate 5-semialdehyde dehydratase (spontaneous), no gene assigned.
- 2 H+ + NADPH + 1-Pyrroline-5-carboxylate → NADP+ + L-Proline in the cytosol. pyrroline-5-carboxylate reductase(nadph) (EC 1.5.1.2), no gene assigned.
- FAD [cytosol] + L-Proline [cytosol] → H+ [cytosol] + FADH2 [extracellular space] + 1-Pyrroline-5-carboxylate [cytosol]. Proline dehydrogenase (EC 1.5.-.-, 1.5.99.8), no gene assigned.
- NAD+ + 2 H2O + 1-Pyrroline-5-carboxylate → H+ + NADH + L-Glutamate in the cytosol. 1-pyrroline-5-carboxylate dehydrogenase (EC 1.2.1.88, 1.5.1.12), no gene assigned.
- 2 H+ + NADH + 1-Pyrroline-5-carboxylate → NAD+ + L-Proline in the cytosol. pyrroline-5-carboxylate reductase(nadh) (EC 1.5.1.2, 1.5.99.8), no gene assigned.
- NAD+ + H2O + N4-Acetylaminobutanal → 2 H+ + NADH + 4-Acetamidobutanoate in the cytosol. N4-Acetylaminobutanal_NAD+ oxidoreductase (EC 1.2.1.3), no gene assigned.
- 2-Oxoglutarate + Ornithine → L-Glutamate + L-Glutamate 5-semialdehyde in the cytosol. ornithine transaminase (EC 2.6.1.13), no gene assigned.
- NAD+ + H2O + 4-Aminobutanal → 2 H+ + NADH + 4-Aminobutanoate in the cytosol. Aminobutyraldehyde dehydrogenase (EC 1.2.1.-, 1.2.1.19, 1.2.1.3), no gene assigned.
- H+ + S-Adenosyl-L-methionine → CO2 + S-Adenosylmethioninamine in the cytosol. adenosylmethionine decarboxylase (EC 4.1.1.50), no gene assigned.
- 2 ATP + H2O + Bicarbonate + L-Glutamine → 2 ADP + 2 H+ + Phosphate + L-Glutamate + Carbamoyl phosphate in the cytosol. carbamoyl-phosphate synthase (glutamine-hydrolysing) (EC 6.3.5.5), no gene assigned.
- NAD+ + 2 H2O + L-1-Pyrroline-3-hydroxy-5-carboxylate → H+ + NADH + L-erythro-4-Hydroxyglutamate in the cytosol. L-1-pyrroline-3-hydroxy-5-carboxylate dehydrogenase (EC 1.2.1.88, 1.5.1, 1.5.1.12), no gene assigned.
- 2-Oxoglutarate + L-erythro-4-Hydroxyglutamate → L-Glutamate + 4-Hydroxy-2-oxoglutarate in the cytosol. L-erythro-4-Hydroxyglutamate_2-oxoglutarate aminotransferase (EC 2.6.1.23), no gene assigned.